Lactobacillus composti DSM 18527 = JCM 14202 (Tjmoutinho/Lactobacillus): Tyrosine metabolism
Organism: Agrilactobacillus composti DSM 18527 = JCM 14202
3 reactions and 9 genes.
The model file names no subsystems; reactions are grouped by the subsystem or pathway that their identifiers have in BiGG, VMH, KEGG or MetaCyc, so a group may be only a fragment of its pathway.

- H+ + 5-Carboxy-2-oxohept-3-enedioate -> CO2 + 2-Hydroxyhepta-2,4-dienedioate in the cytosol. 5-Oxopent-3-ene-1,2,5-tricarboxylate carboxy-lyase (EC 4.1.1.68), encoded by 1423734_._3_._peg_._117.
- O2 + 2 p-hydroxyphenylpyruvate <-> 2 CO2 + 2 4-Hydroxyphenylacetate in the cytosol. 4-Hydroxyphenylpyruvate:oxygen oxidoreductase (decarboxylating) (EC 1.2.3.13), encoded by 1423734_._3_._peg_._425.
- NAD + 3,4-Dihydroxyphenylethyleneglycol <-> NADH + H+ + 3,4-Dihydroxymandelaldehyde in the cytosol. 3,4-Dihydroxyphenylethyleneglycol:NAD+ oxidoreductase (EC 1.1.1.1), encoded by 1423734_._3_._peg_._1586 or 1423734_._3_._peg_._1602 or 1423734_._3_._peg_._2721 or 1423734_._3_._peg_._3113 or 1423734_._3_._peg_._332 or 1423734_._3_._peg_._448 or 1423734_._3_._peg_._984.